EMBL GEMs Clostridium sartagoforme AAU1: Glycolysis / Gluconeogenesis
Organism: Clostridium sartagoforme AAU1
20 reactions and 28 genes.
The model file names no subsystems; reactions are grouped by the subsystem or pathway that their identifiers have in BiGG, VMH, KEGG or MetaCyc, so a group may be only a fragment of its pathway.

1. Alcohol dehydrogenase (ethanol, NADP) (ALCD2y), EC 1.1.1.1, 1.1.1.184, 1.1.1.2
   Ethanol + NADP+ <-> Acetaldehyde + H+ + NADPH  (cytosol)
   Genes: WP_016205845.1

2. Enolase (ENO), EC 4.2.1.11
   D-Glycerate 2-phosphate <-> H2O + Phosphoenolpyruvate  (cytosol)
   Genes: WP_016208177.1

3. Pyruvate kinase (PYK), EC 2.7.1.40
   ADP + H+ + Phosphoenolpyruvate -> ATP + Pyruvate  (cytosol)
   Genes: WP_016207471.1

4. L-lactate dehydrogenase (LDH_L), EC 1.1.1.27
   L-Lactate + NAD+ <-> H+ + NADH + Pyruvate  (cytosol)
   Genes: WP_016209181.1

5. Phosphoglycerate mutase (PGM), EC 5.4.2.12
   D-Glycerate 2-phosphate <-> 3-Phospho-D-glycerate  (cytosol)
   Genes: WP_016205593.1 or WP_016208720.1 or WP_016208793.1

6. Phosphoglycerate kinase (PGK), EC 2.7.2.3
   3-Phospho-D-glycerate + ATP <-> 3-Phospho-D-glyceroyl phosphate + ADP  (cytosol)
   Genes: WP_016208722.1

7. Glyceraldehyde-3-phosphate dehydrogenase (GAPD), EC 1.2.1.59
   Glyceraldehyde 3-phosphate + NAD+ + Phosphate <-> 3-Phospho-D-glyceroyl phosphate + H+ + NADH  (cytosol)
   Genes: WP_016208723.1

8. Fructose 6-phosphate aldolase (F6PA), EC 4.1.2
   D-Fructose 6-phosphate <-> Dihydroxyacetone + Glyceraldehyde 3-phosphate  (cytosol)

9. Fructose-bisphosphate aldolase (FBA), EC 4.1.2.13
   D-Fructose 1,6-bisphosphate <-> Dihydroxyacetone phosphate + Glyceraldehyde 3-phosphate  (cytosol)
   Genes: WP_016205985.1

10. Triose-phosphate isomerase (TPI), EC 5.3.1.1
   Dihydroxyacetone phosphate <-> Glyceraldehyde 3-phosphate  (cytosol)
   Genes: WP_016208721.1

11. Fructose-bisphosphatase (FBP), EC 3.1.3.11
   D-Fructose 1,6-bisphosphate + H2O -> D-Fructose 6-phosphate + Phosphate  (cytosol)
   Genes: WP_016207343.1

12. Phosphofructokinase (PFK), EC 2.7.1.11
   ATP + D-Fructose 6-phosphate -> ADP + D-Fructose 1,6-bisphosphate + H+  (cytosol)
   Genes: WP_016207472.1 or WP_016208255.1 or WP_016208455.1

13. Glucose-6-phosphate isomerase (PGI), EC 5.3.1.9
   D-Glucose 6-phosphate <-> D-Fructose 6-phosphate  (cytosol)
   Genes: WP_016205693.1

14. Glucose-6-phosphate phosphatase (G6PP), EC 3.1.3.9
   D-Glucose 6-phosphate + H2O -> D-Glucose + Phosphate  (cytosol)
   Genes: WP_016206021.1

15. Hexokinase (D-glucose:ATP) (HEX1), EC 2.7.1.2
   ATP + D-Glucose -> ADP + D-Glucose 6-phosphate + H+  (cytosol)
   Genes: WP_016207013.1 or WP_016208356.1 or WP_016209195.1

16. 1,4-alpha-glucan branching enzyme (glycogen -> bglycogen) (GLBRAN2), EC 2.4.1.18
   Glycogen -> Branching glycogen  (cytosol)
   Genes: WP_016209170.1

17. Glycogen phosphorylase (GLCP2), EC 2.4.1.1
   Branching glycogen + Phosphate -> D-Glucose 1-phosphate  (cytosol)
   Genes: WP_016208343.1

18. Glucose-1-phosphate adenylyltransferase (GLGC), EC 2.7.7.27
   ATP + D-Glucose 1-phosphate + H+ -> ADPglucose + Diphosphate  (cytosol)
   Genes: WP_016209167.1 or WP_016209168.1 or WP_016209174.1

19. Glycogen synthase (ADPGlc) (GLCS1), EC 2.4.1.21
   ADPglucose -> ADP + Glycogen + H+  (cytosol)
   Genes: WP_016206808.1 or WP_016209169.1

20. Glycogen phosphorylase (GLCP)
   Glycogen + Phosphate -> D-Glucose 1-phosphate  (cytosol)
   Genes: WP_016208343.1 or WP_016209170.1 or WP_016209173.1

Genes: WP_016205845.1, WP_016208177.1, WP_016205985.1, WP_016207343.1, WP_016206021.1, WP_016208723.1, WP_016209170.1, WP_016208343.1, WP_016209173.1, WP_016206808.1, WP_016209169.1, WP_016209167.1, WP_016209168.1, WP_016209174.1, WP_016207013.1, WP_016208356.1, WP_016209195.1, WP_016209181.1, WP_016207472.1, WP_016208255.1, WP_016208455.1, WP_016205693.1, WP_016208722.1, WP_016205593.1, WP_016208720.1, WP_016208793.1, WP_016207471.1, WP_016208721.1